Exchange and demand reactions in Lactiplantibacillus plantarum 16
Subsystem of Lactobacillus plantarum 16 (Tjmoutinho/Lactobacillus), a genome-scale metabolic model of Lactiplantibacillus plantarum 16. It holds 99 reactions.

Boundary reactions, extracellular, both ways: H+; L-methionine R-oxide; Pb; Glycine; L-alanylglycine; ala-L-Thr-L; ala-L-glu-L; Salicin; Cd2+; GLUM; D-Fructose; Glycerol-3-phosphate; H2O; L-Glutamate; Na+; Cu2+; D-Mannitol; Cys-Gly; GLCN; NH3; Fe2+; Maltose; Glycerol; Gly-Met; Phosphate; L-Methionine; Choline sulfate; Zn2+; Choline; ala-L-asp-L; Sucrose; Dulcose; Gly-Phe; D-Serine; L-Serine; Xylose; Ferrichrome; D-Methionine; N-Acetyl-D-glucosamine; Butyro-betaine; Gly-Cys; Ursin; XAN; Gly-Gln; Allantoin; Riboflavin; Sorbitol; D-Alanine; L-Malate; 2-Oxoglutarate; Cytosine; Mg; D-Mannose; Thiamin; L-Lactate; L-Lysine; BET; Gly-Tyr; fe3; Mn2+; Co2+; ARSENOBETAINE; L-Methionine S-oxide; Hg2+; Ala-Leu; gly-asp-L; D-Glucose; TRHL; D-Ribose; HYXN; crotonobetaine; gly-pro-L; Gly-Leu; BIOT; O2; gly-glu-L; Ala-Gln; Uracil; L-Glutamine; met-L-ala-L; gly-asn-L; K+; Ala-His; CELB; CO2; L-Valine; Menaquinone 7; Cl-; Nicotinamide ribonucleotide; PAN; L-Isoleucine; Ca2+; Spermidine; Folate; Heme; ocdca; Lanosterol; Sulfate.

Boundary reactions, cytosol, both ways: Biomass.